Cardiolipin Biosynthesis CL(16:0/19:0/i-19:0/a-25:0) (SMP0206878)

Organism: Homo sapiens
Category: Metabolite Pathway / Metabolic

Description:
Cardiolipin (CL) is an important component of the inner mitochondrial membrane where it constitutes about 20% of the total lipid composition. It is essential for the optimal function of numerous enzymes that are involved in mitochondrial energy metabolism (Wikipedia). Cardiolipin biosynthesis occurs mainly in the mitochondria, but there also exists an alternative synthesis route for CDP-diacylglycerol that takes place in the endoplasmic reticulum. This second route may supplement this pathway. All membrane-localized enzymes are coloured dark green in the image. First, dihydroxyacetone phosphate (or glycerone phosphate) from glycolysis is used by the cytosolic enzyme glycerol-3-phosphate dehydrogenase [NAD(+)] to synthesize sn-glycerol 3-phosphate. Second, the mitochondrial outer membrane enzyme glycerol-3-phosphate acyltransferase esterifies an acyl-group to the sn-1 position of sn-glycerol 3-phosphate to form 1-acyl-sn-glycerol 3-phosphate (lysophosphatidic acid or LPA). Third, the enzyme 1-acyl-sn-glycerol-3-phosphate acyltransferase converts LPA into phosphatidic acid (PA or 1,2-diacyl-sn-glycerol 3-phosphate) by esterifying an acyl-group to the sn-2 position of the glycerol backbone. PA is then transferred to the inner mitochondrial membrane to continue cardiolipin synthesis. Fourth, magnesium-dependent phosphatidate cytidylyltransferase catalyzes the conversion of PA into CDP-diacylglycerol. Fifth, CDP-diacylglycerol--glycerol-3-phosphate 3-phosphatidyltransferase synthesizes phosphatidylglycerophosphate (PGP). Sixth, phosphatidylglycerophosphatase and protein-tyrosine phosphatase dephosphorylates PGP to form phosphatidylglycerol (PG). Last, cardiolipin synthase catalyzes the synthesis of cardiolipin by transferring a phosphatidyl group from a second CDP-diacylglycerol to PG. It requires a divalent metal cation cofactor.

Reactions among these elements:
1. Dihydroxyacetone phosphate + NADH => Glycerol 3-phosphate + NAD; catalysed by Glycerol-3-phosphate dehydrogenase [NAD(+)], cytoplasmic (GPD1)

Proteins:
Glycerol-3-phosphate dehydrogenase [NAD(+)], cytoplasmic (GPD1, P21695); 1-Acyl-sn-glycerol-3-phosphate acyltransferase epsilon (AGPAT5, Q9NUQ2); Phosphatidate cytidylyltransferase 2 (CDS2, O95674); CDP-diacylglycerol--glycerol-3-phosphate 3-phosphatidyltransferase, mitochondrial (PGS1, Q32NB8); Phosphatidylglycerophosphatase and protein-tyrosine phosphatase 1 (PTPMT1, Q8WUK0); Cardiolipin synthase (CRLS1, Q9UJA2); Glycerol-3-phosphate acyltransferase

Genes in the diagram:
GPAM

Metabolites:
CDP-DG(i-19:0/a-25:0); Coenzyme A; Cytidine monophosphate; Cytidine triphosphate; Dihydroxyacetone phosphate; Glycerol 3-phosphate; Hydrogen Ion; LysoPA(16:0/0:0); NAD; NADH; Nonadecanoyl-CoA; PG(16:0/16:0); PGP(16:0/19:0); Phosphate; Pyrophosphate; Water

References:
PMID 16678169, PMID 21173190, PMID 22409430, PMID 16460752, PMID 24549054, PMID 7772607, PMID 14702039, PMID 17974005